SGB_006 (petemeng/metagenomics-best-practices): sucrose degradation III (sucrose invertase)
Organism: an organism or community that the file does not name
42 reactions and 2 genes.

1. sucrose glucohydrolase, EC 3.2.1.20
   H2O + Sucrose => D-Glucose + D-Fructose  (cytosol)
   Genes: SGB_006__k141_43756_4
   KEGG R00801, R06087; MetaNetX MNXR104638

2. ATP:D-glucose 6-phosphotransferase, EC 2.7.1.1, 2.7.1.2
   D-Glucose + ATP => H+ + ADP + D-glucose-6-phosphate  (cytosol)
   KEGG R00299; MetaNetX MNXR100612

3. D-glucose-6-phosphate aldose-ketose-isomerase, EC 5.3.1.9
   D-glucose-6-phosphate <=> D-fructose-6-phosphate  (cytosol)
   Genes: SGB_006__k141_396_6
   KEGG R00771; MetaNetX MNXR106678

4. beta-D-Glucose 6-phosphate ketol-isomerase, EC 5.3.1.9
   beta-D-Glucose 6-phosphate <=> D-fructose-6-phosphate  (cytosol)
   Genes: SGB_006__k141_396_6

5. alpha-D-Glucose 6-phosphate ketol-isomerase, EC 5.3.1.9
   D-glucose-6-phosphate <=> beta-D-Glucose 6-phosphate  (cytosol)
   Genes: SGB_006__k141_396_6

6. ITP:D-glucose 6-phosphotransferase, EC 2.7.1.1, 2.7.1.2
   D-Glucose + ITP => H+ + D-glucose-6-phosphate + IDP  (cytosol)
   KEGG R00725; MetaNetX MNXR105324

7. dATP:D-glucose 6-phosphotransferase, EC 2.7.1.1, 2.7.1.2
   D-Glucose + dATP => H+ + D-glucose-6-phosphate + dADP  (cytosol)
   KEGG R01139; MetaNetX MNXR105325

8. ATP:D-fructose 6-phosphotransferase, EC 2.7.1.4
   ATP + D-Fructose => H+ + ADP + D-fructose-6-phosphate  (cytosol)
   KEGG R00760; MetaNetX MNXR106668

9. ITP:D-fructose 6-phosphotransferase, EC 2.7.1.1, 2.7.1.2
   ITP + D-Fructose => H+ + IDP + D-fructose-6-phosphate  (cytosol)
   KEGG R00876; MetaNetX MNXR106729

10. dATP:D-fructose 6-phosphotransferase, EC 2.7.1.1, 2.7.1.2
   D-Fructose + dATP => H+ + D-fructose-6-phosphate + dADP  (cytosol)
   KEGG R01140; MetaNetX MNXR106836

11. ATP:D-fructose 6-phosphotransferase, EC 2.7.1.4
   ATP + D-Fructose => H+ + ADP + 6-O-phosphonato-beta-D-fructofuranose  (cytosol)

12. alpha-D-Glucose 6-phosphate ketol-isomerase, EC 5.3.1.9
   6-O-phosphonato-alpha-D-glucopyranose <=> 6-O-phosphonato-beta-D-fructofuranose  (cytosol)
   Genes: SGB_006__k141_396_6

13. ITP:D-fructose 6-phosphotransferase, EC 2.7.1.1, 2.7.1.2
   ITP + D-Fructose => H+ + IDP + 6-O-phosphonato-beta-D-fructofuranose  (cytosol)

14. dATP:D-fructose 6-phosphotransferase, EC 2.7.1.1, 2.7.1.2
   D-Fructose + dATP => H+ + dADP + 6-O-phosphonato-beta-D-fructofuranose  (cytosol)

15. ATP:D-mannose 6-phosphotransferase, EC 2.7.1.7
   ATP + D-Mannose => H+ + ADP + D-mannose-6-phosphate  (cytosol)
   KEGG R01326; MetaNetX MNXR95795

16. ITP:D-mannose 6-phosphotransferase, EC 2.7.1.1, 2.7.1.2
   ITP + D-Mannose => H+ + IDP + D-mannose-6-phosphate  (cytosol)
   KEGG R01327; MetaNetX MNXR105328

17. dATP:D-mannose 6-phosphotransferase, EC 2.7.1.1, 2.7.1.2
   dATP + D-Mannose => H+ + dADP + D-mannose-6-phosphate  (cytosol)
   KEGG R01330; MetaNetX MNXR105329

18. ATP:beta-D-glucose 6-phosphotransferase, EC 2.7.1.1, 2.7.1.2
   beta-D-Glucose + ATP => H+ + ADP + beta-D-Glucose 6-phosphate  (cytosol)
   KEGG R01600; MetaNetX MNXR107081

19. ATP:D-glucosamine 6-phosphotransferase, EC 2.7.1.1, 2.7.1.2
   ATP + GLUM => H+ + ADP + D-Glucosamine phosphate  (cytosol)
   KEGG R01961; MetaNetX MNXR100613

20. ITP:D-glucosamine 6-phosphotransferase, EC 2.7.1.1, 2.7.1.2
   ITP + GLUM => H+ + IDP + D-Glucosamine phosphate  (cytosol)
   KEGG R01964; MetaNetX MNXR105330

21. dATP:D-glucosamine 6-phosphotransferase, EC 2.7.1.1, 2.7.1.2
   dATP + GLUM => H+ + D-Glucosamine phosphate + dADP  (cytosol)
   KEGG R01965; MetaNetX MNXR105331

22. ATP:D-hexose 6-phosphotransferase, EC 2.7.1.1, 2.7.1.2
   ATP + D-Hexose => ADP + D-Hexose 6-phosphate  (cytosol)
   KEGG R02848; MetaNetX MNXR107773

23. ITP:D-hexose 6-phosphotransferase, EC 2.7.1.1, 2.7.1.2
   ITP + D-Hexose => IDP + D-Hexose 6-phosphate  (cytosol)
   KEGG R02849; MetaNetX MNXR107774

24. dATP:D-hexose 6-phosphotransferase, EC 2.7.1.1, 2.7.1.2
   dATP + D-Hexose => dADP + D-Hexose 6-phosphate  (cytosol)
   KEGG R02850; MetaNetX MNXR107775

25. ATP:D-hexose 6-phosphotransferase, EC 2.7.1.1, 2.7.1.2
   ATP + Sorbitol => H+ + ADP + Sorbitol 6-phosphate  (cytosol)
   KEGG R02865; MetaNetX MNXR107786

26. ITP:D-hexose 6-phosphotransferase, EC 2.7.1.1, 2.7.1.2
   ITP + Sorbitol => H+ + IDP + Sorbitol 6-phosphate  (cytosol)
   KEGG R02867; MetaNetX MNXR107788

27. dATP:D-hexose 6-phosphotransferase, EC 2.7.1.1, 2.7.1.2
   dATP + Sorbitol => H+ + dADP + Sorbitol 6-phosphate  (cytosol)
   KEGG R02868; MetaNetX MNXR107789

28. ITP:D-glucose 6-phosphotransferase, EC 2.7.1.1, 2.7.1.2
   ITP + ALPHA-D-GLUCOSE => H+ + IDP + 6-O-phosphonato-alpha-D-glucopyranose  (cytosol)

29. ITP:D-glucose 6-phosphotransferase, EC 2.7.1.1, 2.7.1.2
   beta-D-Glucose + ITP => H+ + IDP + beta-D-Glucose 6-phosphate  (cytosol)

30. dATP:D-glucose 6-phosphotransferase, EC 2.7.1.1, 2.7.1.2
   dATP + ALPHA-D-GLUCOSE => H+ + dADP + 6-O-phosphonato-alpha-D-glucopyranose  (cytosol)

31. dATP:D-glucose 6-phosphotransferase, EC 2.7.1.1, 2.7.1.2
   beta-D-Glucose + dATP => H+ + dADP + beta-D-Glucose 6-phosphate  (cytosol)

32. ATP:D-mannose 6-phosphotransferase, EC 2.7.1.1, 2.7.1.2
   ATP + ALPHA-D-MANNOSE => H+ + ADP + D-mannose-6-phosphate  (cytosol)

33. ATP:D-mannose 6-phosphotransferase, EC 2.7.1.1, 2.7.1.2
   ATP + beta-D-Mannose => H+ + ADP + D-mannose-6-phosphate  (cytosol)

34. ITP:D-mannose 6-phosphotransferase, EC 2.7.1.1, 2.7.1.2
   ITP + ALPHA-D-MANNOSE => H+ + IDP + D-mannose-6-phosphate  (cytosol)

35. ITP:D-mannose 6-phosphotransferase, EC 2.7.1.1, 2.7.1.2
   ITP + beta-D-Mannose => H+ + IDP + D-mannose-6-phosphate  (cytosol)

36. dATP:D-mannose 6-phosphotransferase, EC 2.7.1.1, 2.7.1.2
   dATP + ALPHA-D-MANNOSE => H+ + dADP + D-mannose-6-phosphate  (cytosol)

37. dATP:D-mannose 6-phosphotransferase, EC 2.7.1.1, 2.7.1.2
   dATP + beta-D-Mannose => H+ + dADP + D-mannose-6-phosphate  (cytosol)

38. ATP:alpha-D-glucose 6-phosphotransferase, EC 2.7.1.1, 2.7.1.2
   ATP + ALPHA-D-GLUCOSE => H+ + ADP + 6-O-phosphonato-alpha-D-glucopyranose  (cytosol)

39. ATP:D-glucosamine 6-phosphotransferase, EC 2.7.1.1, 2.7.1.2
   ATP + beta-D-Glucosamine => H+ + ADP + D-Glucosamine phosphate  (cytosol)

40. ITP:D-glucosamine 6-phosphotransferase, EC 2.7.1.1, 2.7.1.2
   ITP + beta-D-Glucosamine => H+ + IDP + D-Glucosamine phosphate  (cytosol)

41. dATP:D-glucosamine 6-phosphotransferase, EC 2.7.1.1, 2.7.1.2
   dATP + beta-D-Glucosamine => H+ + D-Glucosamine phosphate + dADP  (cytosol)

42. ATP:D-fructose 6-phosphotransferase, EC 2.7.1.4
   ATP + FRUCTOSE => H+ + ADP + 6-O-phosphonato-beta-D-fructofuranose  (cytosol)